sbicolor_plastidial_model_noOrganellar_duplicated (samseaver/omic_amn_mm): Folate biosynthesis
Organism: an organism or community that the file does not name
4 reactions and 4 genes.
The model file names no subsystems; reactions are grouped by the subsystem or pathway that their identifiers have in BiGG, VMH, KEGG or MetaCyc, so a group may be only a fragment of its pathway.

reaction | equation | compartment | EC | gene rule | PMID
rxn00689_d0: Tetrahydrofolate:L-glutamate gamma-ligase (ADP-forming) | Tetrahydrofolate + ATP + L-Glutamate => THF-L-glutamate + ADP + Phosphate + H+ | d0 | 6.3.2.17 | Sobic.001G535500 or Sobic.001G201900 | -
rxn01257_d0_f: chorismate:L-glutamine aminotransferase | L-Glutamine + Chorismate => ADC + L-Glutamate | d0 | 2.6.1.85 | Sobic.010G250200 and Sobic.010G250200 | -
rxn01257_d0_r: chorismate:L-glutamine aminotransferase | ADC + L-Glutamate => L-Glutamine + Chorismate | d0 | 2.6.1.85 | - | -
rxn19071_d0: 4-amino-4-deoxychorismate lyase | ADC => ABEE + Pyruvate + H+ | d0 | 4.1.3.38 | Sobic.004G122800 | -